Sulfur metabolism - Corynebacterium diphtheriae INCA 402
KEGG pathway cdh00920
Organism: Corynebacterium diphtheriae INCA 402 (Prokaryotes > Bacteria > Actinomycetota > Corynebacterium)
Derived from the reference map by orthology, which does not show that the pathway is active here.
Class: Metabolism > Energy metabolism

## Cysteine biosynthesis, serine => cysteine (module M00021, complete in this genome)
1. L-Serine => O-Acetyl-L-serine. L-Serine + Acetyl-CoA <=> O-Acetyl-L-serine + CoA (R00586, EC 2.3.1.30). Catalysed by serine O-acetyltransferase: CDB402_1758.
2. O-Acetyl-L-serine + Hydrogen sulfide => L-Cysteine. O-Acetyl-L-serine + Hydrogen sulfide <=> L-Cysteine + Acetate (R00897, EC 2.5.1.47). Catalysed by cysteine synthase: cysK (CDB402_1757).

## Further reactions
* 3'-Phosphoadenylyl sulfate => Adenylyl sulfate. 3'-Phosphoadenylyl sulfate + H2O <=> Adenylyl sulfate + Orthophosphate (R00508, EC 3.1.3.7). Catalysed by 3'(2'), 5'-bisphosphate nucleotidase: cysQ (CDB402_0713).
* Thiosulfate => Sulfite. Thiosulfate + Cyanide ion <=> Sulfite + Thiocyanate (R01931, EC 2.8.1.1). Catalysed by thiosulfate/3-mercaptopyruvate sulfurtransferase: sseA (CDB402_0565), sseB (CDB402_1953).
* L-Homoserine => O-Succinyl-L-homoserine. Succinyl-CoA + L-Homoserine <=> CoA + O-Succinyl-L-homoserine (R01777, EC 2.3.1.46). Catalysed by homoserine O-acetyltransferase/O-succinyltransferase: metX (CDB402_0533).
* Alkanesulfonate => Sulfite. Alkanesulfonate + Reduced FMN + Oxygen <=> Aldehyde + FMN + Sulfite + H2O (R07210, EC 1.14.14.5). Catalysed by FMN reductase: CDB402_1347.
* Methanesulfonic acid => Sulfite. Methanesulfonic acid + Reduced FMN + Oxygen <=> FMN + Sulfite + H2O + Formaldehyde (R10206, EC 1.14.14.34, 1.14.14.5). Catalysed by FMN reductase: CDB402_1347.

## Modules complete in this genome
* Cysteine biosynthesis, serine => cysteine (M00021)
